Phosphonate and phosphinate metabolism - Amycolatopsis sp. DSM 110486
KEGG pathway amyd00440
Organism: Amycolatopsis sp. DSM 110486 (Prokaryotes > Bacteria > Actinomycetota > Amycolatopsis)
The steps and any description are KEGG's general ones. This genome's genes are matched to them by orthology.
Only part of this genome's gene assignments is listed here.
Class: Metabolism > Metabolism of other amino acids

Reactions
- Methylphosphonate => alpha-D-Ribose 1-methylphosphonate 5-triphosphate. ATP + Methylphosphonate <=> alpha-D-Ribose 1-methylphosphonate 5-triphosphate + Adenine (R10185, EC 2.7.8.37). Catalysed by alpha-D-ribose 1-methylphosphonate 5-triphosphate synthase subunit PhnH: phnH (K1T34_35300); alpha-D-ribose 1-methylphosphonate 5-triphosphate synthase subunit PhnG: phnG (K1T34_35305).
